A KEGG organism pathway
Organism: Amycolatopsis sp. DSM 110486 (Prokaryotes > Bacteria > Actinomycetota > Amycolatopsis)
Derived from the reference map by orthology, which does not show that the pathway is active here.
Only part of this genome's gene assignments is listed here.

Genes:
  K1T34_14410: MBOAT family protein [K19294]

The pathway described above: Exopolysaccharide biosynthesis - Amycolatopsis sp. DSM 110486
KEGG pathway amyd00543
Class: Metabolism > Glycan biosynthesis and metabolism

Extracellular polysaccharides or exopolysaccharides (EPS) are diverse macromolecules synthesized by microorganisms and secreted into the surrounding environment. Major parts of biofilms for bacterial communities are formed by exopolysaccharides, such as colonic acid, alginate, Psl polysaccharide, poly-N-acetyl-glucosamine and vibrio polysaccharide. Other examples of EPSs include amylovoran and stewartan in plant-pathogenic bacteria, as well as industrially used xanthan.
